Microbial metabolism in diverse environments - Burkholderia sp. YI23 (part 1 of 3)
KEGG pathway byi01120
Organism: Burkholderia sp. YI23 (Prokaryotes > Bacteria > Betaproteobacteria > Burkholderia)
Derived from the reference map by orthology, which does not show that the pathway is active here.
Class: Pathway map

Reductive pentose phosphate cycle (Calvin cycle) (module M00165, complete in this genome)
(1) CO2 + D-Ribulose 1,5-bisphosphate <=> 3-Phospho-D-glycerate. D-Ribulose 1,5-bisphosphate + CO2 + H2O <=> 2 3-Phospho-D-glycerate (R00024, EC 4.1.1.39). Catalysed by ribulose-bisphosphate carboxylase large chain: BYI23_B014300; ribulose-bisphosphate carboxylase small chain: BYI23_B014310.
(2) 3-Phospho-D-glycerate <=> 3-Phospho-D-glyceroyl phosphate. ATP + 3-Phospho-D-glycerate <=> ADP + 3-Phospho-D-glyceroyl phosphate (R01512, EC 2.7.2.3). Catalysed by phosphoglycerate kinase: BYI23_A004680.
(3) 3-Phospho-D-glyceroyl phosphate <=> D-Glyceraldehyde 3-phosphate. D-Glyceraldehyde 3-phosphate + Orthophosphate + NAD+ <=> 3-Phospho-D-glyceroyl phosphate + NADH + H+ (R01061, EC 1.2.1.12). Catalysed by glyceraldehyde 3-phosphate dehydrogenase (phosphorylating): BYI23_A022110.
(4) D-Glyceraldehyde 3-phosphate <=> Glycerone phosphate (R01015, EC 5.3.1.1). Catalysed by triosephosphate isomerase (TIM): BYI23_A017030.
(5) D-Glyceraldehyde 3-phosphate + Glycerone phosphate <=> D-Fructose 1,6-bisphosphate. D-Fructose 1,6-bisphosphate <=> Glycerone phosphate + D-Glyceraldehyde 3-phosphate (R01068, EC 4.1.2.13). Catalysed by fructose-bisphosphate aldolase, class I: BYI23_D009890; fructose-bisphosphate aldolase, class II: BYI23_A004700, BYI23_B014360.
(6) D-Fructose 1,6-bisphosphate <=> D-Fructose 6-phosphate. D-Fructose 1,6-bisphosphate + H2O <=> D-Fructose 6-phosphate + Orthophosphate (R00762, EC 3.1.3.11). Catalysed by fructose-1,6-bisphosphatase I / sedoheptulose-1,7-bisphosphatase: BYI23_B014330; fructose-1,6-bisphosphatase I: BYI23_A006740.
(7) D-Fructose 6-phosphate + D-Glyceraldehyde 3-phosphate <=> D-Erythrose 4-phosphate + D-Xylulose 5-phosphate (R01067, EC 2.2.1.1). Catalysed by transketolase: BYI23_A011470, BYI23_A022120, BYI23_B014350, BYI23_C006640, BYI23_C006650, BYI23_C006690, BYI23_D007450, BYI23_D007460.
(8) D-Erythrose 4-phosphate + Glycerone phosphate <=> Sedoheptulose 1,7-bisphosphate. Sedoheptulose 1,7-bisphosphate <=> Glycerone phosphate + D-Erythrose 4-phosphate (R01829, EC 4.1.2.13). Catalysed by fructose-bisphosphate aldolase, class I: BYI23_D009890; fructose-bisphosphate aldolase, class II: BYI23_A004700, BYI23_B014360.
(9) From the product of step 7: D-Erythrose 4-phosphate + D-Fructose 6-phosphate <=> Sedoheptulose 7-phosphate + D-Glyceraldehyde 3-phosphate. Sedoheptulose 7-phosphate + D-Glyceraldehyde 3-phosphate <=> D-Erythrose 4-phosphate + D-Fructose 6-phosphate (R08575, EC 2.2.1.2). Catalysed by transaldolase: BYI23_A007970.
(10) From the product of step 8: Sedoheptulose 1,7-bisphosphate <=> Sedoheptulose 7-phosphate. Sedoheptulose 1,7-bisphosphate + H2O <=> Sedoheptulose 7-phosphate + Orthophosphate (R01845, EC 3.1.3.11, 3.1.3.37). Catalysed by fructose-1,6-bisphosphatase I / sedoheptulose-1,7-bisphosphatase: BYI23_B014330.
(11) Sedoheptulose 7-phosphate + D-Glyceraldehyde 3-phosphate <=> D-Ribose 5-phosphate + D-Xylulose 5-phosphate (R01641, EC 2.2.1.1). Catalysed by transketolase: BYI23_A011470, BYI23_A022120, BYI23_B014350, BYI23_C006640, BYI23_C006650, BYI23_C006690, BYI23_D007450, BYI23_D007460.
(12) D-Ribose 5-phosphate <=> D-Ribulose 5-phosphate (R01056, EC 5.3.1.6). Catalysed by ribose 5-phosphate isomerase A: BYI23_A016000.
(13) From the product of step 11: D-Xylulose 5-phosphate <=> D-Ribulose 5-phosphate. D-Ribulose 5-phosphate <=> D-Xylulose 5-phosphate (R01529, EC 5.1.3.1). Catalysed by ribulose-phosphate 3-epimerase: BYI23_A023110.
(14) D-Ribulose 5-phosphate <=> D-Ribulose 1,5-bisphosphate. ATP + D-Ribulose 5-phosphate <=> ADP + D-Ribulose 1,5-bisphosphate (R01523, EC 2.7.1.19). Catalysed by phosphoribulokinase: BYI23_B014340.

Pentose phosphate pathway (Pentose phosphate cycle) (module M00004, complete in this genome)
(1) beta-D-Glucose 6-phosphate <=> D-Glucono-1,5-lactone 6-phosphate. beta-D-Glucose 6-phosphate + NADP+ <=> D-Glucono-1,5-lactone 6-phosphate + NADPH + H+ (R02736, EC 1.1.1.363, 1.1.1.49). Catalysed by glucose-6-phosphate 1-dehydrogenase: BYI23_A007220, BYI23_B007300, BYI23_B013490. Alternatively: beta-D-Glucose 6-phosphate + NAD+ <=> D-Glucono-1,5-lactone 6-phosphate + NADH + H+ (R10907, EC 1.1.1.363). Catalysed by glucose-6-phosphate 1-dehydrogenase: BYI23_A007220, BYI23_B007300, BYI23_B013490.
(2) D-Glucono-1,5-lactone 6-phosphate <=> 6-Phospho-D-gluconate. D-Glucono-1,5-lactone 6-phosphate + H2O <=> 6-Phospho-D-gluconate (R02035, EC 3.1.1.31). Catalysed by 6-phosphogluconolactonase: BYI23_A007230; 6-phosphogluconolactonase: BYI23_A008140.
(3) 6-Phospho-D-gluconate <=> D-Ribulose 5-phosphate. 6-Phospho-D-gluconate + NADP+ <=> D-Ribulose 5-phosphate + CO2 + NADPH + H+ (R01528, EC 1.1.1.44). Catalysed by 6-phosphogluconate dehydrogenase: BYI23_A011480, BYI23_B012130. Alternatively: 6-Phospho-D-gluconate + NAD+ <=> D-Ribulose 5-phosphate + CO2 + NADH + H+ (R10221, EC 1.1.1.343). Catalysed by 6-phosphogluconate dehydrogenase: BYI23_A011480, BYI23_B012130.
(4) D-Ribulose 5-phosphate <=> D-Xylulose 5-phosphate. Reaction R01529 (BYI23_A023110), as in step 13 of module M00165.
(5) From the product of step 3: D-Ribulose 5-phosphate <=> D-Ribose 5-phosphate. Reaction R01056 (BYI23_A016000), as in step 12 of module M00165.
(6) D-Ribose 5-phosphate + D-Xylulose 5-phosphate <=> Sedoheptulose 7-phosphate + D-Glyceraldehyde 3-phosphate. Reaction R01641 (BYI23_A011470, BYI23_A022120, BYI23_B014350, BYI23_C006640, BYI23_C006650, BYI23_C006690, BYI23_D007450, BYI23_D007460), as in step 11 of module M00165.
(7) Sedoheptulose 7-phosphate + D-Glyceraldehyde 3-phosphate <=> D-Erythrose 4-phosphate + D-Fructose 6-phosphate. Reaction R08575 (BYI23_A007970), as in step 9 of module M00165.
(8) D-Erythrose 4-phosphate + D-Xylulose 5-phosphate <=> D-Fructose 6-phosphate + D-Glyceraldehyde 3-phosphate. Reaction R01067 (BYI23_A011470, BYI23_A022120, BYI23_B014350, BYI23_C006640, BYI23_C006650, BYI23_C006690, BYI23_D007450, BYI23_D007460), as in step 7 of module M00165.
(9) D-Fructose 6-phosphate <=> alpha-D-Glucose 6-phosphate. alpha-D-Glucose 6-phosphate <=> D-Fructose 6-phosphate (R13199, EC 5.3.1.9). Catalysed by glucose-6-phosphate isomerase: BYI23_A012220.
(10) alpha-D-Glucose 6-phosphate <=> beta-D-Glucose 6-phosphate (R02739, EC 5.3.1.9). Catalysed by glucose-6-phosphate isomerase: BYI23_A012220.

Benzoate degradation, benzoate => catechol / methylbenzoate => methylcatechol (module M00551, complete in this genome)
(1) Benzoate <=> (1R,6S)-1,6-Dihydroxycyclohexa-2,4-diene-1-carboxylate. Benzoate + NADH + H+ + Oxygen <=> (1R,6S)-1,6-Dihydroxycyclohexa-2,4-diene-1-carboxylate + NAD+ (R05621, EC 1.14.12.10). Catalysed by benzoate/toluate 1,2-dioxygenase subunit alpha: BYI23_D002150; benzoate/toluate 1,2-dioxygenase subunit beta: BYI23_D002160; benzoate/toluate 1,2-dioxygenase reductase component: BYI23_D002170.
(2) (1R,6S)-1,6-Dihydroxycyclohexa-2,4-diene-1-carboxylate <=> Catechol. (1R,6S)-1,6-Dihydroxycyclohexa-2,4-diene-1-carboxylate + NAD+ <=> Catechol + NADH + CO2 + H+ (R00813, EC 1.3.1.25). Catalysed by dihydroxycyclohexadiene carboxylate dehydrogenase: BYI23_D002180.
(3) New starting compound: Toluate <=> cis-1,2-Dihydroxy-4-methylcyclohexa-3,5-diene-1-carboxylate. Toluate + Oxygen + NADH + H+ <=> cis-1,2-Dihydroxy-4-methylcyclohexa-3,5-diene-1-carboxylate + NAD+ (R05290, EC 1.14.12.-). Catalysed by benzoate/toluate 1,2-dioxygenase subunit alpha: BYI23_D002150; benzoate/toluate 1,2-dioxygenase subunit beta: BYI23_D002160; benzoate/toluate 1,2-dioxygenase reductase component: BYI23_D002170.
(4) cis-1,2-Dihydroxy-4-methylcyclohexa-3,5-diene-1-carboxylate <=> 4-Methylcatechol. cis-1,2-Dihydroxy-4-methylcyclohexa-3,5-diene-1-carboxylate + NAD+ <=> 4-Methylcatechol + CO2 + NADH + H+ (R05292, EC 1.3.1.67). Catalysed by dihydroxycyclohexadiene carboxylate dehydrogenase: BYI23_D002180.
(5) New starting compound: o-Toluate <=> 1,2-Dihydroxy-6-methylcyclohexa-3,5-dienecarboxylate. o-Toluate + Oxygen + NADH + H+ <=> 1,2-Dihydroxy-6-methylcyclohexa-3,5-dienecarboxylate + NAD+ (R05428, EC 1.14.12.-). Catalysed by benzoate/toluate 1,2-dioxygenase subunit alpha: BYI23_D002150; benzoate/toluate 1,2-dioxygenase subunit beta: BYI23_D002160; benzoate/toluate 1,2-dioxygenase reductase component: BYI23_D002170.
(6) 1,2-Dihydroxy-6-methylcyclohexa-3,5-dienecarboxylate <=> 2,3-Dihydroxytoluene. 1,2-Dihydroxy-6-methylcyclohexa-3,5-dienecarboxylate + NAD+ <=> 2,3-Dihydroxytoluene + NADH + CO2 + H+ (R05314, EC 1.3.1.68). Catalysed by dihydroxycyclohexadiene carboxylate dehydrogenase: BYI23_D002180.
(7) New starting compound: m-Methylbenzoate <=> 1,6-Dihydroxy-5-methylcyclohexa-2,4-dienecarboxylate. m-Methylbenzoate + NADH + Oxygen + H+ <=> 1,6-Dihydroxy-5-methylcyclohexa-2,4-dienecarboxylate + NAD+ (R05665, EC 1.14.12.-). Catalysed by benzoate/toluate 1,2-dioxygenase subunit alpha: BYI23_D002150; benzoate/toluate 1,2-dioxygenase subunit beta: BYI23_D002160; benzoate/toluate 1,2-dioxygenase reductase component: BYI23_D002170.
(8) 1,6-Dihydroxy-5-methylcyclohexa-2,4-dienecarboxylate <=> 2,3-Dihydroxytoluene. 1,6-Dihydroxy-5-methylcyclohexa-2,4-dienecarboxylate + NAD+ <=> 2,3-Dihydroxytoluene + CO2 + NADH + H+ (R05309, EC 1.3.1.-). Catalysed by dihydroxycyclohexadiene carboxylate dehydrogenase: BYI23_D002180.

Methylcitrate cycle (module M00982, complete in this genome)
(1) Oxaloacetate + Propanoyl-CoA <=> 2-Methylcitrate. 2-Methylcitrate + CoA <=> Propanoyl-CoA + Oxaloacetate + H2O (R00931, EC 2.3.3.5). Catalysed by 2-methylcitrate synthase: BYI23_B009450, BYI23_B011910.
(2) 2-Methylcitrate <=> 2-Methyl-trans-aconitate. Reaction R11263. No gene is listed for this step.
(3) 2-Methyl-trans-aconitate <=> (Z)-But-2-ene-1,2,3-tricarboxylate. Reaction R11264. No gene is listed for this step.
Alternative to steps 2-3: 2-Methylcitrate <=> (Z)-But-2-ene-1,2,3-tricarboxylate. 2-Methylcitrate <=> (Z)-But-2-ene-1,2,3-tricarboxylate + H2O (R04424, EC 4.2.1.79). Catalysed by 2-methylcitrate dehydratase: BYI23_B009460, BYI23_B011930.
(4) (Z)-But-2-ene-1,2,3-tricarboxylate <=> (2S,3R)-3-Hydroxybutane-1,2,3-tricarboxylate. (2S,3R)-3-Hydroxybutane-1,2,3-tricarboxylate <=> (Z)-But-2-ene-1,2,3-tricarboxylate + H2O (R04425, EC 4.2.1.99). Catalysed by aconitate hydratase 2 / 2-methylisocitrate dehydratase: BYI23_C008500.
(5) (2S,3R)-3-Hydroxybutane-1,2,3-tricarboxylate <=> Succinate. (2S,3R)-3-Hydroxybutane-1,2,3-tricarboxylate <=> Pyruvate + Succinate (R00409, EC 4.1.3.30). Catalysed by isocitrate/methylisocitrate lyase: BYI23_A010280; methylisocitrate lyase: BYI23_B009440.
(6) Succinate <=> Fumarate. Quinone + Succinate <=> Hydroquinone + Fumarate (R02164, EC 1.3.5.1). Catalysed by succinate dehydrogenase flavoprotein subunit: BYI23_B011850, BYI23_C009820; succinate dehydrogenase iron-sulfur subunit: BYI23_B011840, BYI23_C009810; succinate dehydrogenase cytochrome b subunit: BYI23_B011870, BYI23_C009840; succinate dehydrogenase membrane anchor subunit: BYI23_B011860, BYI23_C009830.
(7) Fumarate <=> (S)-Malate. (S)-Malate <=> Fumarate + H2O (R01082, EC 4.2.1.2). Catalysed by fumarate hydratase, class I: BYI23_A009310; fumarate hydratase, class II: BYI23_A019430, BYI23_B002440.
(8) (S)-Malate <=> Oxaloacetate. (S)-Malate + NAD+ <=> Oxaloacetate + NADH + H+ (R00342, EC 1.1.1.37). Catalysed by malate dehydrogenase: BYI23_B011890.

Entner-Doudoroff pathway, glucose-6P => glyceraldehyde-3P + pyruvate (module M00008, complete in this genome)
(1) beta-D-Glucose 6-phosphate <=> D-Glucono-1,5-lactone 6-phosphate. Reaction R02736 (BYI23_A007220, BYI23_B007300, BYI23_B013490), as in step 1 of module M00004.
(2) D-Glucono-1,5-lactone 6-phosphate <=> 6-Phospho-D-gluconate. Reaction R02035 (BYI23_A007230, BYI23_A008140), as in step 2 of module M00004.
(3) 6-Phospho-D-gluconate <=> 2-Dehydro-3-deoxy-6-phospho-D-gluconate. 6-Phospho-D-gluconate <=> 2-Dehydro-3-deoxy-6-phospho-D-gluconate + H2O (R02036, EC 4.2.1.12). Catalysed by phosphogluconate dehydratase: BYI23_A021950.
(4) 2-Dehydro-3-deoxy-6-phospho-D-gluconate <=> D-Glyceraldehyde 3-phosphate + Pyruvate (R05605, EC 4.1.2.14). Catalysed by 2-dehydro-3-deoxyphosphogluconate aldolase / (4S)-4-hydroxy-2-oxoglutarate aldolase: BYI23_A021940.

Catechol ortho-cleavage, catechol => 3-oxoadipate (module M00568, complete in this genome)
(1) Catechol <=> cis,cis-Muconate. Catechol + Oxygen <=> cis,cis-Muconate (R00817, EC 1.13.11.1). Catalysed by catechol 1,2-dioxygenase: BYI23_A013710, BYI23_C000510, BYI23_D002140.
(2) cis,cis-Muconate <=> (S)-5-Oxo-2,5-dihydrofuran-2-acetate (R06989, EC 5.5.1.1). Catalysed by muconate cycloisomerase: BYI23_A013730, BYI23_D002120.
(3) (S)-5-Oxo-2,5-dihydrofuran-2-acetate <=> 2-Oxo-2,3-dihydrofuran-5-acetate (R06990, EC 5.3.3.4). Catalysed by muconolactone D-isomerase: BYI23_A013720, BYI23_D002110.
(4) 2-Oxo-2,3-dihydrofuran-5-acetate <=> 3-Oxoadipate. 2-Oxo-2,3-dihydrofuran-5-acetate + H2O <=> 3-Oxoadipate (R02991, EC 3.1.1.24). Catalysed by 3-oxoadipate enol-lactonase: BYI23_A001380, BYI23_A010170, BYI23_C003190.

Ectoine degradation, ectoine => aspartate (module M00919, complete in this genome)
(1) Ectoine <=> N(alpha)-Acetyl-L-2,4-diaminobutyrate. Ectoine + H2O <=> N(alpha)-Acetyl-L-2,4-diaminobutyrate (R09800, EC 3.5.4.44). Catalysed by ectoine hydrolase: BYI23_B003710.
(2) N(alpha)-Acetyl-L-2,4-diaminobutyrate <=> L-2,4-Diaminobutanoate. N(alpha)-Acetyl-L-2,4-diaminobutyrate + H2O <=> L-2,4-Diaminobutanoate + Acetate (R09801, EC 3.5.1.125). Catalysed by N2-acetyl-L-2,4-diaminobutanoate deacetylase: eute (BYI23_B003720).
(3) L-2,4-Diaminobutanoate <=> L-Aspartate 4-semialdehyde. L-Glutamate + L-Aspartate 4-semialdehyde <=> 2-Oxoglutarate + L-2,4-Diaminobutanoate (R06977, EC 2.6.1.76). Catalysed by L-2,4-diaminobutyrate transaminase: BYI23_B003750.
(4) L-Aspartate 4-semialdehyde <=> L-Aspartate. L-Aspartate 4-semialdehyde + NAD+ + H2O <=> L-Aspartate + NADH + H+ (R09805, EC 1.2.1.-). Catalysed by aspartate-semialdehyde dehydrogenase: BYI23_B003740.

Dissimilatory nitrate reduction, nitrate => ammonia (module M00530, complete in this genome)
(1) Nitrate => Nitrite. Nitrite + Acceptor + H2O <=> Nitrate + Reduced acceptor (R00798, EC 1.7.99.-). Catalysed by nitrate reductase / nitrite oxidoreductase, alpha subunit: BYI23_D010380; nitrate reductase / nitrite oxidoreductase, beta subunit: narH (BYI23_D010370); assimilatory nitrate reductase catalytic subunit: BYI23_B007910; nitrate reductase gamma subunit: BYI23_D010350; nitrate reductase (cytochrome): BYI23_D010210; nitrate reductase (cytochrome), electron transfer subunit: napB (BYI23_D010220). Alternatively: Nitrate + Hydroquinone <=> Nitrite + Quinone + H2O (R09497, EC 1.7.5.1). Catalysed by nitrate reductase / nitrite oxidoreductase, alpha subunit: BYI23_D010380; nitrate reductase / nitrite oxidoreductase, beta subunit: narH; nitrate reductase gamma subunit: BYI23_D010350. Alternatively: 2 Ferrocytochrome + Nitrate <=> 2 Ferricytochrome + Nitrite + H2O (R03071, EC 1.9.6.1). Catalysed by nitrate reductase (cytochrome): BYI23_D010210.
(2) Nitrite <=> Ammonia. Ammonia + 3 NAD+ + 2 H2O <=> Nitrite + 3 NADH + 3 H+ (R00787, EC 1.7.1.15, 1.7.1.4). Catalysed by nitrite reductase (NADH) large subunit: BYI23_B007940; nitrite reductase (NADH) small subunit: BYI23_B007930; nitrite reductase [NAD(P)H] large subunit: BYI23_B007920.

Phthalate degradation, phthalate => protocatechuate (module M00623, complete in this genome)
(1) Phthalate <=> cis-4,5-Dihydroxycyclohexa-1(6),2-diene-1,2-dicarboxylate. Phthalate + Oxygen + NADH + H+ <=> cis-4,5-Dihydroxycyclohexa-1(6),2-diene-1,2-dicarboxylate + NAD+ (R03630, EC 1.14.12.7). Catalysed by phthalate 4,5-dioxygenase: BYI23_B001650, BYI23_C002440, BYI23_D003170, BYI23_D008300; phthalate 4,5-dioxygenase reductase component: BYI23_B001640, BYI23_D008180.
(2) cis-4,5-Dihydroxycyclohexa-1(6),2-diene-1,2-dicarboxylate <=> 4,5-Dihydroxyphthalate. cis-4,5-Dihydroxycyclohexa-1(6),2-diene-1,2-dicarboxylate + NAD+ <=> 4,5-Dihydroxyphthalate + NADH + H+ (R05275, EC 1.3.1.64). Catalysed by phthalate 4,5-cis-dihydrodiol dehydrogenase: BYI23_B001660, BYI23_D008170.
(3) 4,5-Dihydroxyphthalate <=> 3,4-Dihydroxybenzoate. 4,5-Dihydroxyphthalate <=> 3,4-Dihydroxybenzoate + CO2 (R01635, EC 4.1.1.55). Catalysed by 4,5-dihydroxyphthalate decarboxylase: BYI23_B001670, BYI23_D008110, BYI23_D008200.

Benzene degradation, benzene => catechol (module M00548, complete in this genome)
(1) Benzene <=> Phenol. Benzene + Oxygen + NADH + H+ <=> Phenol + NAD+ + H2O (R10042, EC 1.14.13.244). Catalysed by phenol/toluene 2-monooxygenase (NADH) P3/A3: BYI23_C000540; phenol/toluene 2-monooxygenase (NADH) P1/A1: BYI23_C000560; phenol/toluene 2-monooxygenase (NADH) P2/A2: mmoB_dmpM (BYI23_C000550); phenol/toluene 2-monooxygenase (NADH) P4/A4: BYI23_C000530; phenol/toluene 2-monooxygenase (NADH) P5/A5: BYI23_C000520; phenol/toluene 2-monooxygenase (NADH) P0/A0: BYI23_C000570.
(2) Phenol <=> Catechol. Phenol + Oxygen + NADH + H+ <=> Catechol + NAD+ + H2O (R10043, EC 1.14.13.244). Catalysed by phenol/toluene 2-monooxygenase (NADH) P3/A3: BYI23_C000540; phenol/toluene 2-monooxygenase (NADH) P1/A1: BYI23_C000560; phenol/toluene 2-monooxygenase (NADH) P2/A2: mmoB_dmpM; phenol/toluene 2-monooxygenase (NADH) P4/A4: BYI23_C000530; phenol/toluene 2-monooxygenase (NADH) P5/A5: BYI23_C000520; phenol/toluene 2-monooxygenase (NADH) P0/A0: BYI23_C000570.

Phosphate acetyltransferase-acetate kinase pathway, acetyl-CoA => acetate (module M00579, complete in this genome)
(1) Acetyl-CoA <=> Acetyl phosphate. Acetyl-CoA + Orthophosphate <=> CoA + Acetyl phosphate (R00230, EC 2.3.1.8). Catalysed by phosphate acetyltransferase: BYI23_C010430, BYI23_D002720.
(2) Acetyl phosphate <=> Acetate. ATP + Acetate <=> ADP + Acetyl phosphate (R00315, EC 2.7.2.1). Catalysed by acetate kinase: BYI23_D002730.

Reductive citrate cycle (Arnon-Buchanan cycle) (module M00173, partly present)
(1) Acetyl-CoA <=> Pyruvate. Reaction R01196 or R10866. No gene is listed for this step.
(2) Pyruvate <=> Phosphoenolpyruvate. ATP + Pyruvate + H2O <=> AMP + Phosphoenolpyruvate + Orthophosphate (R00199, EC 2.7.9.2). Catalysed by pyruvate, water dikinase: BYI23_A010760.
(3) Phosphoenolpyruvate <=> Oxaloacetate. Orthophosphate + Oxaloacetate <=> H2O + Phosphoenolpyruvate + CO2 (R00345, EC 4.1.1.31). Catalysed by phosphoenolpyruvate carboxylase: BYI23_A006280.
(4) Oxaloacetate <=> (S)-Malate. Reaction R00342 (BYI23_B011890), as in step 8 of module M00982.
(5) (S)-Malate <=> Fumarate. Reaction R01082 (BYI23_A009310, BYI23_A019430, BYI23_B002440), as in step 7 of module M00982.
(6) Fumarate <=> Succinate. Reaction R02164 (BYI23_B011850, BYI23_C009820, BYI23_B011840, BYI23_C009810, BYI23_B011870, BYI23_C009840, BYI23_B011860, BYI23_C009830), as in step 6 of module M00982.
(7) Succinate <=> Succinyl-CoA. ATP + Succinate + CoA <=> ADP + Orthophosphate + Succinyl-CoA (R00405, EC 6.2.1.5). Catalysed by succinyl-CoA synthetase alpha subunit: BYI23_A004530, BYI23_B010430; succinyl-CoA synthetase beta subunit: BYI23_A004520, BYI23_B010420.
(8) Succinyl-CoA <=> 2-Oxoglutarate. Reaction R01197. No gene is listed for this step.
(9) 2-Oxoglutarate <=> Isocitrate. Isocitrate + NADP+ <=> 2-Oxoglutarate + CO2 + NADPH + H+ (R00267, EC 1.1.1.42). Catalysed by isocitrate dehydrogenase: BYI23_A005350, BYI23_B013880.
(10) Isocitrate <=> cis-Aconitate. Isocitrate <=> cis-Aconitate + H2O (R01900, EC 4.2.1.3). Catalysed by aconitate hydratase: BYI23_B011940; aconitate hydratase 2 / 2-methylisocitrate dehydratase: BYI23_C008500.
(11) cis-Aconitate <=> Citrate. Citrate <=> cis-Aconitate + H2O (R01325, EC 4.2.1.3). Catalysed by aconitate hydratase: BYI23_B011940; aconitate hydratase 2 / 2-methylisocitrate dehydratase: BYI23_C008500.
(12) Citrate <=> (3S)-Citryl-CoA. Reaction R01322. No gene is listed for this step.
(13) (3S)-Citryl-CoA <=> Oxaloacetate + Acetyl-CoA. Reaction R00354. No gene is listed for this step.

Formaldehyde assimilation, serine pathway (module M00346, partly present)
(1) Glycine <=> L-Serine. 5,10-Methylenetetrahydrofolate + Glycine + H2O <=> Tetrahydrofolate + L-Serine (R00945, EC 2.1.2.1). Catalysed by glycine hydroxymethyltransferase: BYI23_A021710, BYI23_C011530, BYI23_D006640.
(2) L-Serine <=> Hydroxypyruvate. L-Serine + Glyoxylate <=> Hydroxypyruvate + Glycine (R00588, EC 2.6.1.45). Catalysed by alanine-glyoxylate transaminase / serine-glyoxylate transaminase / serine-pyruvate transaminase: BYI23_D007780.
(3) Hydroxypyruvate <=> D-Glycerate. D-Glycerate + NAD+ <=> Hydroxypyruvate + NADH + H+ (R01388, EC 1.1.1.29, 1.1.1.81). Catalysed by glycerate dehydrogenase: BYI23_C006700; glyoxylate/hydroxypyruvate/2-ketogluconate reductase: BYI23_A014830, BYI23_A019240; glyoxylate/hydroxypyruvate reductase: BYI23_A000770, BYI23_C009010.
(4) D-Glycerate <=> 2-Phospho-D-glycerate. D-Glycerate + ATP <=> 2-Phospho-D-glycerate + ADP (R08572, EC 2.7.1.165). Catalysed by glycerate 2-kinase: BYI23_A012120; glycerate 2-kinase: BYI23_C005550, BYI23_D015380.
(5) 2-Phospho-D-glycerate <=> Phosphoenolpyruvate. 2-Phospho-D-glycerate <=> Phosphoenolpyruvate + H2O (R00658, EC 4.2.1.11). Catalysed by enolase 1/2/3: BYI23_A017620, BYI23_C005560, BYI23_D015360.
(6) Phosphoenolpyruvate <=> Oxaloacetate. Reaction R00345 (BYI23_A006280), as in step 3 of module M00173.
(7) Oxaloacetate <=> (S)-Malate. Reaction R00342 (BYI23_B011890), as in step 8 of module M00982.
(8) (S)-Malate <=> L-Malyl-CoA. Reaction R01256. No gene is listed for this step.
(9) L-Malyl-CoA <=> Glyoxylate. Reaction R00473. No gene is listed for this step.
(10) Glyoxylate <=> Glycine. Reaction R00588 (BYI23_D007780), as in step 2 of module M00346.

Phenylacetate degradation, phenylaxetate => acetyl-CoA/succinyl-CoA (module M00878, partly present)
(1) Phenylacetic acid <=> Phenylacetyl-CoA. ATP + Phenylacetic acid + CoA <=> AMP + Diphosphate + Phenylacetyl-CoA (R02539, EC 6.2.1.30). Catalysed by phenylacetate-CoA ligase: BYI23_A014480, BYI23_A023080, BYI23_C011440.
(2) Phenylacetyl-CoA <=> 2-(1,2-Epoxy-1,2-dihydrophenyl)acetyl-CoA. Phenylacetyl-CoA + Oxygen + NADPH + H+ <=> 2-(1,2-Epoxy-1,2-dihydrophenyl)acetyl-CoA + H2O + NADP+ (R09838, EC 1.14.13.149). Catalysed by ring-1,2-phenylacetyl-CoA epoxidase subunit PaaA: paaA (BYI23_A014550), paaA (BYI23_A024660); ring-1,2-phenylacetyl-CoA epoxidase subunit PaaB: paaB (BYI23_A014540), paaB (BYI23_A024670); ring-1,2-phenylacetyl-CoA epoxidase subunit PaaC: paaI (BYI23_A014530), paaI (BYI23_A024680); ring-1,2-phenylacetyl-CoA epoxidase subunit PaaD: paaJ (BYI23_A014520), paaJ (BYI23_A024690); ring-1,2-phenylacetyl-CoA epoxidase subunit PaaE: paaK (BYI23_A014510), paaK (BYI23_A024700).
(3) 2-(1,2-Epoxy-1,2-dihydrophenyl)acetyl-CoA <=> 2-Oxepin-2(3H)-ylideneacetyl-CoA (R09837, EC 5.3.3.18). Catalysed by 2-(1,2-epoxy-1,2-dihydrophenyl)acetyl-CoA isomerase: BYI23_A023060, BYI23_C008080, BYI23_D008630.
(4) 2-Oxepin-2(3H)-ylideneacetyl-CoA <=> 3-Oxo-5,6-dehydrosuberyl-CoA semialdehyde. Reaction R09836. No gene is listed for this step.
(5) 3-Oxo-5,6-dehydrosuberyl-CoA semialdehyde <=> 3-Oxo-5,6-dehydrosuberyl-CoA. Reaction R09820. No gene is listed for this step.
(6) 3-Oxo-5,6-dehydrosuberyl-CoA <=> 5-Carboxy-2-pentenoyl-CoA. 3-Oxo-5,6-dehydrosuberyl-CoA + CoA <=> 5-Carboxy-2-pentenoyl-CoA + Acetyl-CoA (R09839, EC 2.3.1.223). Catalysed by 2-(1,2-epoxy-1,2-dihydrophenyl)acetyl-CoA isomerase: BYI23_A023060, BYI23_C008080, BYI23_D008630.
(7) 5-Carboxy-2-pentenoyl-CoA <=> (3S)-3-Hydroxyadipyl-CoA. 5-Carboxy-2-pentenoyl-CoA + H2O <=> (3S)-3-Hydroxyadipyl-CoA (R06942, EC 4.2.1.17). Catalysed by enoyl-CoA hydratase: BYI23_A023040, BYI23_C008090.
(8) (3S)-3-Hydroxyadipyl-CoA <=> 3-Oxoadipyl-CoA. (3S)-3-Hydroxyadipyl-CoA + NAD+ <=> 3-Oxoadipyl-CoA + NADH + H+ (R06941, EC 1.1.1.157). Catalysed by 3-hydroxybutyryl-CoA dehydrogenase: BYI23_A014490, BYI23_A016790, BYI23_B010090.
(9) 3-Oxoadipyl-CoA <=> Succinyl-CoA. Succinyl-CoA + Acetyl-CoA <=> CoA + 3-Oxoadipyl-CoA (R00829, EC 2.3.1.16, 2.3.1.174). Catalysed by acetyl-CoA acyltransferase: BYI23_A003090; 3-oxoadipyl-CoA thiolase: BYI23_A010150, BYI23_A014500.

Nicotinate degradation, nicotinate => fumarate (module M00622, partly present)
(1) Nicotinate <=> 6-Hydroxynicotinate. Reaction R09473. No gene is listed for this step.
(2) 6-Hydroxynicotinate <=> 2,5-Dihydroxypyridine. Reaction R08764. No gene is listed for this step.
(3) 2,5-Dihydroxypyridine <=> N-Formylmaleamic acid. 2,5-Dihydroxypyridine + Oxygen <=> N-Formylmaleamic acid (R09125, EC 1.13.11.9). Catalysed by 2,5-dihydroxypyridine 5,6-dioxygenase: BYI23_D006280, BYI23_D011200.
(4) N-Formylmaleamic acid <=> Maleamate. N-Formylmaleamic acid + H2O <=> Maleamate + Formate (R09126, EC 3.5.1.106). Catalysed by N-formylmaleamate deformylase: BYI23_D006290, BYI23_D011190.
(5) Maleamate <=> Maleic acid. Maleic acid + Ammonia <=> Maleamate + H2O (R03540, EC 3.5.1.107). Catalysed by maleamate amidohydrolase: BYI23_C007350, BYI23_C007830, BYI23_D006270, BYI23_D011210.
(6) Maleic acid <=> Fumarate (R01087, EC 5.2.1.1). Catalysed by maleate isomerase: BYI23_A013540, BYI23_A013600, BYI23_C007500, BYI23_D005170, BYI23_D006300, BYI23_D011180.

Galacturonate degradation, bacteria, galacturonate => pyruvate + glyceraldehyde-3P (module M00631, partly present)
(1) D-Galacturonate <=> D-Tagaturonate. Reaction R01983. No gene is listed for this step.
(2) D-Tagaturonate <=> D-Altronate. D-Altronate + NAD+ <=> D-Tagaturonate + NADH + H+ (R02555, EC 1.1.1.58). Catalysed by tagaturonate reductase: BYI23_A023490.
(3) D-Altronate <=> 2-Dehydro-3-deoxy-D-gluconate. D-Altronate <=> 2-Dehydro-3-deoxy-D-gluconate + H2O (R01540, EC 4.2.1.7). Catalysed by altronate dehydratase large subunit: BYI23_B013000.
(4) 2-Dehydro-3-deoxy-D-gluconate <=> 2-Dehydro-3-deoxy-6-phospho-D-gluconate. ATP + 2-Dehydro-3-deoxy-D-gluconate <=> ADP + 2-Dehydro-3-deoxy-6-phospho-D-gluconate (R01541, EC 2.7.1.45). Catalysed by 2-dehydro-3-deoxygluconokinase: pfkB (BYI23_A014850), BYI23_A015170.
(5) 2-Dehydro-3-deoxy-6-phospho-D-gluconate <=> Pyruvate + D-Glyceraldehyde 3-phosphate. Reaction R05605 (BYI23_A021940), as in step 4 of module M00008.

Dimethylsulfoniopropionate (DMSP) degradation, demethylation pathway, DMSP => methanethiol (module M00990, partly present)
(1) S,S-Dimethyl-beta-propiothetin <=> 3-(Methylthio)propanoate. Reaction R10333. No gene is listed for this step.
(2) 3-(Methylthio)propanoate <=> 3-(Methylthio)propanoyl-CoA. ATP + 3-(Methylthio)propanoate + CoA <=> AMP + Diphosphate + 3-(Methylthio)propanoyl-CoA (R10820, EC 6.2.1.44). Catalysed by 3-(methylthio)propionyl---CoA ligase: BYI23_A012340, BYI23_D009030.
(3) 3-(Methylthio)propanoyl-CoA <=> 3-(Methylthio)acryloyl-CoA. 3-(Methylthio)propanoyl-CoA + Acceptor <=> 3-(Methylthio)acryloyl-CoA + Reduced acceptor (R11130, EC 1.3.99.41). Catalysed by 3-(methylsulfanyl)propanoyl-CoA dehydrogenase: BYI23_A003070, BYI23_A019680.
(4) 3-(Methylthio)acryloyl-CoA <=> Methanethiol + Acetaldehyde. Reaction R10936. No gene is listed for this step.

Further reactions
Acetyl-CoA <=> Malonyl-CoA. ATP + Acetyl-CoA + HCO3- <=> ADP + Orthophosphate + Malonyl-CoA (R00742, EC 6.4.1.2). Catalysed by acetyl-CoA carboxylase, biotin carboxylase subunit: BYI23_A022410; acetyl-CoA carboxylase carboxyl transferase subunit alpha: BYI23_A017320; acetyl-CoA carboxylase carboxyl transferase subunit beta: BYI23_B011690; acetyl-CoA carboxylase biotin carboxyl carrier protein: BYI23_A022400.
3-Hydroxypropionyl-CoA <=> Propenoyl-CoA. 3-Hydroxypropionyl-CoA <=> Propenoyl-CoA + H2O (R03045, EC 4.2.1.17). Catalysed by enoyl-CoA hydratase: BYI23_A023040, BYI23_C008090.
Propenoyl-CoA <=> Propanoyl-CoA. Propanoyl-CoA + NADP+ <=> Propenoyl-CoA + NADPH + H+ (R00919, EC 1.3.1.-). Catalysed by acrylyl-CoA reductase (NADPH): BYI23_B005200.
(R)-Methylmalonyl-CoA <=> Succinyl-CoA (R00833, EC 5.4.99.2). Catalysed by methylmalonyl-CoA mutase: BYI23_B001320.
3-Methylfumaryl-CoA <=> (3S)-Citramalyl-CoA. 3-Methylfumaryl-CoA + H2O <=> (3S)-Citramalyl-CoA (R09282, EC 4.2.1.153). Catalysed by 3-methylfumaryl-CoA hydratase: BYI23_C007610, BYI23_D006010.
Crotonoyl-CoA <=> (S)-3-Hydroxybutanoyl-CoA. (S)-3-Hydroxybutanoyl-CoA <=> Crotonoyl-CoA + H2O (R03026, EC 4.2.1.17). Catalysed by enoyl-CoA hydratase: BYI23_A023040, BYI23_C008090.
(S)-3-Hydroxybutanoyl-CoA <=> Acetoacetyl-CoA. (S)-3-Hydroxybutanoyl-CoA + NAD+ <=> Acetoacetyl-CoA + NADH + H+ (R01975, EC 1.1.1.35). Catalysed by 3-hydroxyacyl-CoA dehydrogenase: BYI23_A003080, BYI23_A012360, BYI23_C009490.
Acetoacetyl-CoA <=> Acetyl-CoA. 2 Acetyl-CoA <=> CoA + Acetoacetyl-CoA (R00238, EC 2.3.1.16, 2.3.1.9). Catalysed by acetyl-CoA C-acetyltransferase: BYI23_A000880, BYI23_A012380, BYI23_A015160, BYI23_A015240, BYI23_A016090, BYI23_C001360, BYI23_D005760, BYI23_D011250, BYI23_F000590; acetyl-CoA acyltransferase: BYI23_A003090.
2-Hydroxymuconate <=> gamma-Oxalocrotonate (R03966, EC 5.3.2.6). Catalysed by 4-oxalocrotonate tautomerase: BYI23_B008580, BYI23_C004210, BYI23_C005700, BYI23_C007090, BYI23_D007230, BYI23_D009240.
2-Hydroxy-2,4-pentadienoate <=> 4-Hydroxy-2-oxopentanoate. 2-Hydroxy-2,4-pentadienoate + H2O <=> 4-Hydroxy-2-oxopentanoate (R02601, EC 4.2.1.80). Catalysed by 2-keto-4-pentenoate hydratase: BYI23_A012640, BYI23_D007770.
2-Hydroxy-5-methyl-cis,cis-muconate <=> 2-Oxo-5-methyl-cis-muconate (R05389, EC 5.3.2.6). Catalysed by 4-oxalocrotonate tautomerase: BYI23_B008580, BYI23_C004210, BYI23_C005700, BYI23_C007090, BYI23_D007230, BYI23_D009240.
Acetoacetyl-CoA <=> (R)-3-Hydroxybutanoyl-CoA. (R)-3-Hydroxybutanoyl-CoA + NADP+ <=> Acetoacetyl-CoA + NADPH + H+ (R01977, EC 1.1.1.36). Catalysed by acetoacetyl-CoA reductase: BYI23_A015230, BYI23_D011240.
Oxaloacetate + Acetyl-CoA <=> Citrate. Citrate + CoA <=> Acetyl-CoA + H2O + Oxaloacetate (R00351, EC 2.3.3.1, 2.3.3.5). Catalysed by citrate synthase: BYI23_B011820, BYI23_C005420, BYI23_C006780, BYI23_D008740; 2-methylcitrate synthase: BYI23_B009450, BYI23_B011910.
Isocitrate <=> Oxalosuccinate. Isocitrate + NADP+ <=> Oxalosuccinate + NADPH + H+ (R01899, EC 1.1.1.42). Catalysed by isocitrate dehydrogenase: BYI23_A005350, BYI23_B013880.
Oxalosuccinate <=> 2-Oxoglutarate. Oxalosuccinate <=> 2-Oxoglutarate + CO2 (R00268, EC 1.1.1.42). Catalysed by isocitrate dehydrogenase: BYI23_A005350, BYI23_B013880.
2-Oxoglutarate <=> L-Glutamate. L-Glutamate + NADP+ + H2O <=> 2-Oxoglutarate + Ammonia + NADPH + H+ (R00248, EC 1.4.1.13, 1.4.1.3). Catalysed by glutamate dehydrogenase (NAD(P)+): BYI23_A003180; glutamate synthase (NADPH) large chain: BYI23_A023920; glutamate synthase (NADPH) small chain: BYI23_A023910.
5-Oxopentanoate <=> Glutarate. 5-Oxopentanoate + NAD+ + H2O <=> Glutarate + NADH + H+ (R02401, EC 1.2.1.20). Catalysed by succinate-semialdehyde dehydrogenase / glutarate-semialdehyde dehydrogenase: BYI23_B009540, BYI23_B009990, BYI23_C003110, BYI23_C008060, BYI23_C009050, BYI23_D002920, BYI23_D012790.
Glutarate <=> Glutaryl-CoA. Glutarate + Succinyl-CoA <=> Glutaryl-CoA + Succinate (R13035, EC 2.8.3.-). Catalysed by glutaryl-CoA transferase: BYI23_A018330, BYI23_C007120.
Glutaryl-CoA <=> Crotonoyl-CoA. Glutaryl-CoA + Electron-transferring flavoprotein <=> Crotonoyl-CoA + Reduced electron-transferring flavoprotein + CO2 (R02488, EC 1.3.8.6). Catalysed by glutaryl-CoA dehydrogenase: BYI23_A021610.
D-Lysine <=> 6-Amino-2-oxohexanoate (R13034). Catalysed by D-lysine oxidase: BYI23_C013390.
Delta1-Piperideine-2-carboxylate <=> L-Pipecolate. L-Pipecolate + NADP+ <=> Delta1-Piperideine-2-carboxylate + NADPH + H+ (R02203, EC 1.5.1.1). Catalysed by 1-piperideine-2-carboxylate/1-pyrroline-2-carboxylate reductase [NAD(P)H]: BYI23_B003960, BYI23_C005280.
L-2-Aminoadipate 6-semialdehyde <=> L-2-Aminoadipate (R13037). Catalysed by L-aminoadipate-semialdehyde dehydrogenase: BYI23_B006940.
trans-Cinnamate <=> cis-3-(3-Carboxyethenyl)-3,5-cyclohexadiene-1,2-diol. trans-Cinnamate + Oxygen + NADH + H+ <=> cis-3-(3-Carboxyethenyl)-3,5-cyclohexadiene-1,2-diol + NAD+ (R06783, EC 1.14.12.19). Catalysed by 3-phenylpropionate/trans-cinnamate dioxygenase ferredoxin reductase component: BYI23_C011280, BYI23_D003200, BYI23_D004930, BYI23_D006370, BYI23_D012580, BYI23_D012650; 3-phenylpropionate/trans-cinnamate dioxygenase ferredoxin component: BYI23_C011400, BYI23_C013140, BYI23_D006380, BYI23_D006900.
trans-3-Hydroxycinnamate <=> trans-2,3-Dihydroxycinnamate. trans-3-Hydroxycinnamate + Oxygen + NADH + H+ <=> trans-2,3-Dihydroxycinnamate + H2O + NAD+ (R06787, EC 1.14.13.127). Catalysed by 3-(3-hydroxy-phenyl)propionate hydroxylase: BYI23_B003840.
p-Tolualdehyde <=> Toluate. p-Tolualdehyde + NADP+ + H2O <=> Toluate + NADPH + H+ (R05289, EC 1.2.1.28). Catalysed by benzaldehyde dehydrogenase (NAD): BYI23_D002220.
2-Methylbenzaldehyde <=> o-Toluate. 2-Methylbenzaldehyde + NADP+ + H2O <=> o-Toluate + NADPH + H+ (R05663, EC 1.2.1.28). Catalysed by benzaldehyde dehydrogenase (NAD): BYI23_D002220.
3-Methylbenzaldehyde <=> m-Methylbenzoate. 3-Methylbenzaldehyde + NADP+ + H2O <=> m-Methylbenzoate + NADPH + H+ (R05664, EC 1.2.1.28). Catalysed by benzaldehyde dehydrogenase (NAD): BYI23_D002220.
CO2 <=> Formylmethanofuran. Formylmethanofuran + 2 Oxidized ferredoxin + H2O <=> Methanofuran + 2 Reduced ferredoxin + CO2 + 2 H+ (R03015, EC 1.2.7.12). Catalysed by formylmethanofuran dehydrogenase subunit A: BYI23_B014220; formylmethanofuran dehydrogenase subunit B: BYI23_B014230; formylmethanofuran dehydrogenase subunit C: BYI23_B014200.
Formylmethanofuran <=> 5-Formyl-5,6,7,8-tetrahydromethanopterin. Formylmethanofuran + 5,6,7,8-Tetrahydromethanopterin <=> Methanofuran + 5-Formyl-5,6,7,8-tetrahydromethanopterin (R03390, EC 2.3.1.101). Catalysed by formylmethanofuran--tetrahydromethanopterin N-formyltransferase: BYI23_B014210.
5-Formyl-5,6,7,8-tetrahydromethanopterin <=> 5,10-Methenyltetrahydromethanopterin. 5,10-Methenyltetrahydromethanopterin + H2O <=> 5-Formyl-5,6,7,8-tetrahydromethanopterin + H+ (R03464, EC 3.5.4.27). Catalysed by methenyltetrahydromethanopterin cyclohydrolase: BYI23_B014460.
Acetate <=> Acetyl-CoA. ATP + Acetate + CoA <=> AMP + Diphosphate + Acetyl-CoA (R00235, EC 6.2.1.1). Catalysed by acetyl-CoA synthetase: BYI23_A009340, BYI23_B010190, BYI23_D005770, BYI23_D013080.
10-Formyltetrahydrofolate <=> 5,10-Methenyltetrahydrofolate. 5,10-Methenyltetrahydrofolate + H2O <=> 10-Formyltetrahydrofolate + H+ (R01655, EC 3.5.4.9). Catalysed by methylenetetrahydrofolate dehydrogenase (NADP+) / methenyltetrahydrofolate cyclohydrolase: folD (BYI23_A008990).
5,10-Methenyltetrahydrofolate <=> 5,10-Methylenetetrahydrofolate. 5,10-Methylenetetrahydrofolate + NADP+ <=> 5,10-Methenyltetrahydrofolate + NADPH (R01220, EC 1.5.1.5). Catalysed by methylenetetrahydrofolate dehydrogenase (NADP+) / methenyltetrahydrofolate cyclohydrolase: folD.
5,10-Methylenetetrahydrofolate <=> 5-Methyltetrahydrofolate. 5-Methyltetrahydrofolate + NAD+ <=> 5,10-Methylenetetrahydrofolate + NADH + H+ (R07168, EC 1.5.1.54). Catalysed by methylenetetrahydrofolate reductase (NADH): BYI23_A025780.
Benzylsuccinate <=> Benzylsuccinyl-CoA. Benzylsuccinate + Succinyl-CoA <=> Benzylsuccinyl-CoA + Succinate (R05588, EC 2.8.3.15). Catalysed by benzylsuccinate CoA-transferase BbsE subunit: bbsE (BYI23_C006090); benzylsuccinate CoA-transferase BbsF subunit: BYI23_C006080.
E-Phenylitaconyl-CoA <=> (2S)-[(R)-Hydroxy(phenyl)methyl]succinyl-CoA. E-Phenylitaconyl-CoA + H2O <=> (2S)-[(R)-Hydroxy(phenyl)methyl]succinyl-CoA (R05599, EC 4.2.1.180). Catalysed by (E)-benzylidenesuccinyl-CoA hydratase: BYI23_D000190, BYI23_D015950.
(2R)-3-Sulfolactate <=> 3-Sulfopyruvate. (2R)-3-Sulfolactate + NAD+ <=> 3-Sulfopyruvate + NADH + H+ (R07136, EC 1.1.1.37). Catalysed by malate dehydrogenase: BYI23_B011890.
D-Galactonate <=> 2-Dehydro-3-deoxy-D-galactonate. D-Galactonate <=> 2-Dehydro-3-deoxy-D-galactonate + H2O (R03033, EC 4.2.1.6). Catalysed by galactonate dehydratase: BYI23_A003880, BYI23_D011880.
